AGORA2 Streptococcus agalactiae GB00012: Xenobiotics metabolism
Organism: Streptococcus agalactiae GB00012
27 reactions and 22 genes.

1. alcophosphamide:NAD+ oxidoreductase
   Aldophosphamide + H+ + NADH ⇌ Alcophosphamide + NAD+  (cytosol)
   Genes: QOR44_RS07990 or SAG0302_RS111330 or SAG0302_RS111335

2. 2-carboxybenzaldehyde dehydrogenase
   H2O + NAD+ + o-Formylbenzoic acid ⇌ 2 H+ + NADH + Phthalate  (cytosol)
   Genes: WP_000542448.1 or SAG0302_RS112155

3. Cyanohydrin benzaldehyde-lyase
   Cyanohydrin ⇌ hydrogen cyanide + Ketone  (cytosol)
   Genes: WP_000934329.1

4. cis-3-Chloro-2-propene-1-ol:NAD+ oxidoreductase
   cis-3-Chloro-2-propene-1-ol + NAD+ ⇌ cis-3-Chloroallyl aldehyde + H+ + NADH  (cytosol)
   Genes: QOR44_RS07990 or SAG0302_RS111330 or SAG0302_RS111335

5. Cyromazine hydrolase
   Cyclopropylmelamine + H2O + H+ ⇌ N-Cyclopropylammeline + Ammonium  (cytosol)
   Genes: SAG0302_RS114745

6. N-Cyclopropylammeline Hydrolase
   N-Cyclopropylammeline + H2O + H+ ⇌ N-Cyclopropylammelide + Ammonium  (cytosol)
   Genes: SAG0302_RS114745

7. N-Cyclopropylammelide Hydrolase
   N-Cyclopropylammelide + H2O + H+ ⇌ Cyanuric acid + Cyclopropylamine  (cytosol)
   Genes: SAG0302_RS114745

8. Dichloromethane chloride-lyase (chloride-hydrolysing)
   Dichloromethane + H2O ⇌ 2 Hydrochloric Acid + formaldehyde  (cytosol)
   Genes: SAG0302_RS111950 or WP_000149081.1

9. formaldehyde:NAD+ oxidoreductase (mycothiol-formylating)
   formaldehyde + Mycothiol + NAD+ ⇌ H+ + NADH + S-Formylmycothiol  (cytosol)
   Genes: WP_000542448.1 or SAG0302_RS112155

10. 5-deoxy-5-fluorocytidine aminohydrolase
   5-Deoxy-5-fluorocytidine + H2O + H+ ⇌ 5-Deoxy-5-fluorouridine + Ammonium  (cytosol)
   Genes: SAG0302_RS117410

11. N-Formimino-L-aspartate hydroxylase
   N-Formimino-L-aspartate ⇌ H2O + Imidazolone acetate  (cytosol)
   Genes: SAG0302_RS114335

12. 5-fluorouridine monophosphate:diphosphate phospho-alpha-D-ribosyl-transferase
   5-Fluorouracil + H+ + 5-Phospho-alpha-D-ribose 1-diphosphate ⇌ 5-Fluorouridine monophosphate + Diphosphate  (cytosol)
   Genes: SAG0302_RS111195 or WP_000220676.1

13. 2-Hydroxy-cyclohexan-1-one amidohydrolase
   epsilon-Caprolactam + H2O ⇌ 6-Aminohexanoate  (cytosol)
   Genes: SAG0302_RS114335

14. Trichloroethanol:NAD+ Oxidoreductase, EC 1.1.1.1
   Chloral Hydrate + H+ + NADH → Trichloroethanol + H2O + NAD+  (cytosol)
   Genes: SAG0302_RS111335 or SAG0302_RS111330 or QOR44_RS07990

15. 4-Hydroxymethylsalicylaldehyde: NAD+ Oxidoreductase
   2-Hydroxy-4-hydroxymethyl-benzaldehyde + H2O + NAD+ ⇌ 4-Hydroxymethylsalicylate + 2 H+ + NADH  (cytosol)
   Genes: WP_000542448.1 or SAG0302_RS112155

16. 1-Hydroxy-2-naphthaldehyde: NAD+ Oxidoreductase
   1-Hydroxy-2-naphthaldehyde + H2O + NAD+ ⇌ 1-Hydroxy-2-naphthoate + 2 H+ + NADH  (cytosol)
   Genes: WP_000542448.1 or SAG0302_RS112155

17. 4-hydroxy-5-phenyltetrahydro-1,3-oxazin-2-one:NAD+ oxidoreductase
   4-Hydroxy-5-phenyltetrahydro-1,3-oxazin-2-one + NAD+ ⇌ 5-Phenyl-1,3-oxazinane-2,4-dione + H+ + NADH  (cytosol)
   Genes: SAG0302_RS111335 or SAG0302_RS111330 or QOR44_RS07990

18. ATP:5-methyldeoxycytidine-5-phosphate phosphotransferase
   ATP + Deoxy-5-methylcytidylate ⇌ 5-Methyldeoxycytidine diphosphate + ADP  (cytosol)
   Genes: pyrH

19. 3-Methylsalicylaldehyde: NAD+ Oxidoreductase
   H2O + 2-Hydroxy-3-methylbenzaldehyde + NAD+ ⇌ 3-Methylsalicylate + 2 H+ + NADH  (cytosol)
   Genes: WP_000542448.1 or SAG0302_RS112155

20. 1-Naphthaldehyde: NAD+ Oxidoreductase
   1-Naphthaldehyde + H2O + NAD+ ⇌ alpha-Naphthoic acid + 2 H+ + NADH  (cytosol)
   Genes: WP_000542448.1 or SAG0302_RS112155

21. 2-Naphthaldehyde: NAD+ Oxidoreductase
   2-Naphthaldehyde + H2O + NAD+ ⇌ beta-Naphthoic acid + 2 H+ + NADH  (cytosol)
   Genes: SAG0302_RS112155 or WP_000542448.1

22. 2-phenyl-1,3-propanediol monocarbamate:NAD+ oxidoreductase
   2-Phenyl-1,3-propanediol monocarbamate + NAD+ ⇌ 3-Carbamoyl-2-phenylpropionaldehyde + H+ + NADH  (cytosol)
   Genes: QOR44_RS07990 or SAG0302_RS111330 or SAG0302_RS111335

23. ATP:streptomycin 6-phosphotransferase
   ATP + Streptomycin ⇌ ADP + Streptomycin 6-phosphate  (cytosol)
   Genes: WP_000909527.1 or SAG0302_RS116265

24. Triacetolactone lactonohydrolase
   H2O + Triacetate lactone ⇌ Triacetate  (cytosol)
   Genes: SAG0302_RS111270

25. trans-3-Chloro-2-propene-1-ol:NAD+ oxidoreductase
   NAD+ + trans-3-Chloro-2-propene-1-ol ⇌ H+ + NADH + trans-3-Chloroallyl aldehyde  (cytosol)
   Genes: SAG0302_RS111330 or QOR44_RS07990 or SAG0302_RS111335

26. 6-thioinosine 5-monophosphate:NAD+ oxidoreductase
   6-Thioinosine 5-monophosphate + H2O + NAD+ ⇌ 6-Thioxanthine 5-monophosphate + H+ + NADH  (cytosol)
   Genes: guaB

27. ATP:viomycin O-phosphotransferase
   ATP + Viomycin ⇌ ADP + H+ + O-Phosphoviomycin  (cytosol)
   Genes: SAG0302_RS113855 or WP_017645083.1 or WP_000833762.1 or WP_000744293.1